Alanine and aspartate metabolism in Leminorella grimontii ATCC 33999 = DSM 5078
Subsystem of AGORA 1.03 Leminorella grimontii ATCC 33999 = DSM 5078, a genome-scale metabolic model of Leminorella grimontii ATCC 33999 = DSM 5078. It holds 10 reactions and 16 genes.

reaction | equation | compartment | EC | gene rule | PMID
ALAR: Alanine Racemase | L-alanine <=> D-alanine | cytosol | 5.1.1.1 | g.206563.CDS.3755 or (g.206563.CDS.2048 or g.206563.CDS.1723) | -
ALAALA: D-alanine--D-alanine ligase (EC 6.3.2.4) | 2 D-alanine + ATP => ADP + D-Alanyl-D-alanine + H+ + phosphate | cytosol | - | unknown gene | -
ARGSL: Argininosuccinate Lyase | N(omega)-(L-Arginino)succinate <=> L-argininium(1+) + Fumarate | cytosol | 4.3.2.1 | g.206563.CDS.1654 | -
ARGSSr: argininosuccinate synthase, reversible | L-aspartate(1-) + ATP + L-citrulline <=> AMP + N(omega)-(L-Arginino)succinate + H+ + Diphosphate | cytosol | - | g.206563.CDS.2676 | -
ASNS1: Asparagine Synthase (Glutamine-Hydrolysing) | L-aspartate(1-) + ATP + L-glutamine + H2O => AMP + L-asparagine + L-glutamate(1-) + H+ + Diphosphate | cytosol | 6.3.5.4 | g.206563.CDS.713 | -
ASPNH4L: L Aspartate ammonia ligase ADP forming | L-aspartate(1-) + ATP + Ammonium <=> ADP + L-asparagine + H+ + phosphate | cytosol | - | g.206563.CDS.3367 | -
r0127: L-Asparagine Amidohydrolase / Cyanoamino Acid Metabolism / Nitrogen Metabolism Ec:3.5.1.1 Ec:3.5.1.38 | L-asparagine + H2O => L-aspartate(1-) + Ammonium | cytosol | - | g.206563.CDS.2607 or g.206563.CDS.2781 or g.206563.CDS.394 | -
ASNS2: asparagine synthetase | L-aspartate(1-) + ATP + Ammonium => AMP + L-asparagine + H+ + Diphosphate | cytosol | 6.3.1.1, 6.3.5.4 | g.206563.CDS.1507 | -
ASPT: L-aspartase | L-aspartate(1-) => Fumarate + Ammonium | cytosol | 4.3.1.1 | g.206563.CDS.2709 or g.206563.CDS.3592 | -
ASPTA: Aspartate Transaminase | 2-Oxoglutarate + L-aspartate(1-) <=> L-glutamate(1-) + Oxaloacetate | cytosol | 2.6.1.1 | g.206563.CDS.2806 or g.206563.CDS.1842 or g.206563.CDS.1748 | -